Vitamin B6 metabolism in Streptococcus intermedius
Subsystem of 1338.85 (emmamglass/PATHGENN), a genome-scale metabolic model of Streptococcus intermedius. It holds 6 reactions and 3 genes.
The model file names no subsystems; reactions are grouped by the subsystem or pathway that their identifiers have in BiGG, VMH, KEGG or MetaCyc, so a group may be only a fragment of its pathway.
Identifiers like sie:SCIM_0085 are KEGG genes, often of other species, which seem to stand in for this genome's matching genes.

reaction | equation | compartment | EC | gene rule | PMID
O-Phospho-4-hydroxy-L-threonine phospho-lyase (adding water) | 4-(Phosphonooxy)-threonine + H2O -> 4-Hydroxy-L-threonine + Phosphate | cytosol | 4.2.3.1 | sie:SCIM_0085 | -
NAD-dependent threonine 4-phosphate dehydrogenase | NAD + 4-(Phosphonooxy)-threonine <-> 2-Amino-3-oxo-4-phosphonooxybutyrate + NADH + H+ | cytosol | 1.1.1.262 | rhj:HZY79_12550 | -
rxn05116 | H+ + 2-Amino-3-oxo-4-phosphonooxybutyrate -> 3-Amino-2-oxopropyl phosphate + CO2 | cytosol | - | rhj:HZY79_12550 | -
Rxnbwi-11.D | Pyridoxal + ATP <-> Pyridoxal phosphate + ADP + H+ | cytosol | 2.7.1.35 | sie:SCIM_1333 | -
2.7.1.35 (Plastidal) | Pyridoxol + ATP <-> Pyridoxine phosphate + ADP + H+ | cytosol | 2.7.1.-, 2.7.1.35 | sie:SCIM_1333 | -
2.7.1.35 (Plastidal) | PM + ATP <-> Pyridoxamine phosphate + ADP + H+ | cytosol | 2.7.1.35 | sie:SCIM_1333 | -

Genes: sie:SCIM_0085, rhj:HZY79_12550, sie:SCIM_1333